Sphingolipid metabolism in Acetobacter pasteurianus IFO 3283-01-42C
Subsystem of Path2Models BMID000000141666, a genome-scale metabolic model of Acetobacter pasteurianus IFO 3283-01-42C. It holds 3 reactions and 2 genes.
The model assigns no subsystems; reactions are grouped by the KEGG pathway of their KEGG reaction, so a group may be only a fragment of its pathway. Arrows are two-way because the pipeline did not curate directions.

1. UDP-glucose:N-acylsphingosine D-glucosyltransferase (MNXR56950_i), EC 2.4.1.80
   H(+) + UDP + beta-D-glucosyl-(1<->1)-ceramide ⇌ N-acylsphingosine + UDP-D-glucose(2-)  (intracellular)
   Genes: APA42C_03950

2. D-Glucosyl-N-acylsphingosine glucohydrolase (MNXR14480_i), EC 3.2.1.45, 3.2.1.62
   H2O + beta-D-glucosyl-(1<->1)-ceramide ⇌ N-acylsphingosine + D-glucopyranose  (intracellular)
   Genes: APA42C_03950

3. Palmitoyl-CoA:L-serine C-palmitoyltransferase (decarboxylating) (MNXR4817_i), EC 2.3.1.50
   H(+) + L-serine + palmitoyl-CoA ⇌ CoA + CO(2) + 3-dehydro-D-sphinganine  (intracellular)
   Genes: MetaCyc_GI0T_1608_MONOMER